# Cardiolipin Biosynthesis CL(20:4(5Z,8Z,11Z,14Z)/14:0/16:1(9Z)/22:6(4Z,7Z,10Z,13Z,16Z,19Z)) (SMP0672323)

Organism: Rattus norvegicus
Category: Metabolite Pathway / Metabolic

## Summary
Cardiolipin (CL) is an important component of the inner mitochondrial membrane where it constitutes about 20% of the total lipid composition. It is essential for the optimal function of numerous enzymes that are involved in mitochondrial energy metabolism (Wikipedia). Cardiolipin biosynthesis occurs mainly in the mitochondria, but there also exists an alternative synthesis route for CDP-diacylglycerol that takes place in the endoplasmic reticulum. This second route may supplement this pathway. All membrane-localized enzymes are coloured dark green in the image. First, dihydroxyacetone phosphate (or glycerone phosphate) from glycolysis is used by the cytosolic enzyme glycerol-3-phosphate dehydrogenase [NAD(+)] to synthesize sn-glycerol 3-phosphate. Second, the mitochondrial outer membrane enzyme glycerol-3-phosphate acyltransferase esterifies an acyl-group to the sn-1 position of sn-glycerol 3-phosphate to form 1-acyl-sn-glycerol 3-phosphate (lysophosphatidic acid or LPA). Third, the enzyme 1-acyl-sn-glycerol-3-phosphate acyltransferase converts LPA into phosphatidic acid (PA or 1,2-diacyl-sn-glycerol 3-phosphate) by esterifying an acyl-group to the sn-2 position of the glycerol backbone. PA is then transferred to the inner mitochondrial membrane to continue cardiolipin synthesis. Fourth, magnesium-dependent phosphatidate cytidylyltransferase catalyzes the conversion of PA into CDP-diacylglycerol. Fifth, CDP-diacylglycerol--glycerol-3-phosphate 3-phosphatidyltransferase synthesizes phosphatidylglycerophosphate (PGP). Sixth, phosphatidylglycerophosphatase and protein-tyrosine phosphatase dephosphorylates PGP to form phosphatidylglycerol (PG). Last, cardiolipin synthase catalyzes the synthesis of cardiolipin by transferring a phosphatidyl group from a second CDP-diacylglycerol to PG. It requires a divalent metal cation cofactor.

## References
PMID 15057822, PMID 22673903, PMID 15489334, PMID 15632090